A KEGG organism pathway
Organism: Mesorhizobium sp. Pch-S (Prokaryotes > Bacteria > Alphaproteobacteria > Mesorhizobium)
Derived from the reference map by orthology, which does not show that the pathway is active here.

Reaction sequence 1:
(1) Acetyl-CoA <=> Acetyl phosphate. Acetyl-CoA + Orthophosphate <=> CoA + Acetyl phosphate (R00230, EC 2.3.1.8). Catalysed by phosphate acetyltransferase: pta (C1M53_06710).
(2) Acetyl phosphate <=> Acetate. ATP + Acetate <=> ADP + Acetyl phosphate (R00315, EC 2.7.2.1). Catalysed by acetate kinase: C1M53_16080.

Reaction sequence 2 (genes listed for only part of it):
(1) Acetyl-CoA => Pyruvate. Reaction R01196 or R10866. No gene is listed for this step.
(2) Pyruvate => Phosphoenolpyruvate. ATP + Pyruvate + Orthophosphate <=> AMP + Phosphoenolpyruvate + Diphosphate (R00206, EC 2.7.9.1). Catalysed by pyruvate, orthophosphate dikinase: C1M53_01300.
(3) Phosphoenolpyruvate => Oxaloacetate. Orthophosphate + Oxaloacetate <=> H2O + Phosphoenolpyruvate + CO2 (R00345, EC 4.1.1.31). Catalysed by phosphoenolpyruvate carboxylase: C1M53_18830.
(4) Oxaloacetate => (S)-Malate. (S)-Malate + NAD+ <=> Oxaloacetate + NADH + H+ (R00342, EC 1.1.1.37). Catalysed by malate dehydrogenase: mdh (C1M53_12010).
(5) (S)-Malate <=> Fumarate. (S)-Malate <=> Fumarate + H2O (R01082, EC 4.2.1.2). Catalysed by fumarate hydratase, class II: fumC (C1M53_25465).
(6) Fumarate <=> Succinate. Quinone + Succinate <=> Hydroquinone + Fumarate (R02164, EC 1.3.5.1). Catalysed by succinate dehydrogenase flavoprotein subunit: C1M53_12295; succinate dehydrogenase iron-sulfur subunit: C1M53_12305; succinate dehydrogenase membrane anchor subunit: sdhD (C1M53_12290).
(7) Succinate => Succinyl-CoA. ATP + Succinate + CoA <=> ADP + Orthophosphate + Succinyl-CoA (R00405, EC 6.2.1.5). Catalysed by succinyl-CoA synthetase alpha subunit: C1M53_11995; succinyl-CoA synthetase beta subunit: C1M53_12005.
(8) Succinyl-CoA => 2-Oxoglutarate. Reaction R01197. No gene is listed for this step.
(9) 2-Oxoglutarate => Isocitrate. Isocitrate + NADP+ <=> 2-Oxoglutarate + CO2 + NADPH + H+ (R00267, EC 1.1.1.42). Catalysed by isocitrate dehydrogenase: C1M53_31130.
(10) Isocitrate => cis-Aconitate. Isocitrate <=> cis-Aconitate + H2O (R01900, EC 4.2.1.3). Catalysed by aconitate hydratase A / 2-methylisocitrate dehydratase: acnA (C1M53_12075).
(11) cis-Aconitate => Citrate. Citrate <=> cis-Aconitate + H2O (R01325, EC 4.2.1.3). Catalysed by aconitate hydratase A / 2-methylisocitrate dehydratase: acnA.
(12) Citrate => (3S)-Citryl-CoA. Reaction R01322. No gene is listed for this step.
(13) (3S)-Citryl-CoA => Oxaloacetate + Acetyl-CoA. Reaction R00354. No gene is listed for this step.

Further reactions:
  Acetyl-CoA => Malonyl-CoA. ATP + Acetyl-CoA + HCO3- <=> ADP + Orthophosphate + Malonyl-CoA (R00742, EC 6.4.1.2). Catalysed by acetyl-CoA carboxylase, biotin carboxylase subunit: C1M53_05045, accC (C1M53_30195); acetyl-CoA carboxylase carboxyl transferase subunit beta: C1M53_09955; acetyl-CoA carboxylase biotin carboxyl carrier protein: C1M53_05050, C1M53_30190.
  (S)-Methylmalonyl-CoA => (R)-Methylmalonyl-CoA. (R)-Methylmalonyl-CoA <=> (S)-Methylmalonyl-CoA (R02765, EC 5.1.99.1). Catalysed by methylmalonyl-CoA/ethylmalonyl-CoA epimerase: mce (C1M53_23995).
  (R)-Methylmalonyl-CoA <=> Succinyl-CoA (R00833, EC 5.4.99.2). Catalysed by methylmalonyl-CoA mutase: C1M53_00940, C1M53_00945.
  L-Malyl-CoA <=> Acetyl-CoA + Glyoxylate (R00473, EC 4.1.3.24). Catalysed by malyl-CoA/(S)-citramalyl-CoA lyase: C1M53_18670.
  Propanoyl-CoA => L-erythro-3-Methylmalyl-CoA. Propanoyl-CoA + Glyoxylate <=> L-erythro-3-Methylmalyl-CoA (R00934, EC 4.1.3.24). Catalysed by malyl-CoA/(S)-citramalyl-CoA lyase: C1M53_18670.
  3-Methylfumaryl-CoA => (3S)-Citramalyl-CoA. 3-Methylfumaryl-CoA + H2O <=> (3S)-Citramalyl-CoA (R09282, EC 4.2.1.153). Catalysed by 3-methylfumaryl-CoA hydratase: C1M53_21180.
  (3S)-Citramalyl-CoA <=> Acetyl-CoA + Pyruvate (R00237, EC 4.1.3.25). Catalysed by malyl-CoA/(S)-citramalyl-CoA lyase: C1M53_18670.
  Acetoacetyl-CoA => Acetyl-CoA. 2 Acetyl-CoA <=> CoA + Acetoacetyl-CoA (R00238, EC 2.3.1.9). Catalysed by acetyl-CoA C-acetyltransferase: C1M53_00970, C1M53_06055, C1M53_13760, C1M53_21125.
  Formate + Tetrahydrofolate => 10-Formyltetrahydrofolate. Tetrahydrofolate + Formate + ATP <=> ADP + Orthophosphate + 10-Formyltetrahydrofolate (R00943, EC 6.3.4.3). Catalysed by formate--tetrahydrofolate ligase: C1M53_18765, C1M53_19830.
  10-Formyltetrahydrofolate => 5,10-Methenyltetrahydrofolate. 5,10-Methenyltetrahydrofolate + H2O <=> 10-Formyltetrahydrofolate + H+ (R01655, EC 3.5.4.9). Catalysed by methylenetetrahydrofolate dehydrogenase (NADP+) / methenyltetrahydrofolate cyclohydrolase: C1M53_04835, C1M53_05380, C1M53_18770.
  5,10-Methenyltetrahydrofolate => 5,10-Methylenetetrahydrofolate. 5,10-Methylenetetrahydrofolate + NADP+ <=> 5,10-Methenyltetrahydrofolate + NADPH (R01220, EC 1.5.1.5). Catalysed by methylenetetrahydrofolate dehydrogenase (NADP+) / methenyltetrahydrofolate cyclohydrolase: C1M53_04835, C1M53_05380, C1M53_18770.
  5,10-Methylenetetrahydrofolate => 5-Methyltetrahydrofolate. 5-Methyltetrahydrofolate + NAD+ <=> 5,10-Methylenetetrahydrofolate + NADH + H+ (R07168, EC 1.5.1.54). Catalysed by methylenetetrahydrofolate reductase (NADH): metF (C1M53_22300), C1M53_24360.
  Acetate => Acetyl-CoA. ATP + Acetate + CoA <=> AMP + Diphosphate + Acetyl-CoA (R00235, EC 6.2.1.1). Catalysed by acetyl-CoA synthetase: acs (C1M53_12690), C1M53_16580.

The pathway described above: Carbon fixation pathways in prokaryotes - Mesorhizobium sp. Pch-S
KEGG pathway mesp00720
Class: Metabolism > Energy metabolism

Carbon fixation is an important pathway for autotrophs living in various environments. Plants and cyanobacteria fix CO2 as organic compounds using solar energy mainly by the reductive pentose phosphate cycle (also called Calvin cycle, Calvin-Benson cycle, or Calvin-Benson-Bassham cycle). There are, at least, five additional carbon fixation pathways known to exist in autotrophic bacteria and archaea, which differ in reducing compounds, energy source, and oxygen sensitivity of enzymes. (i) The reductive citric acid cycle (Arnon-Buchanan cycle) is found in microaerophiles and anaerobes, such as green sulfur bacteria. In one complete turn of this cycle, four molecules of CO2 are fixed by the enzymes that are sensitive to oxygen, resulting in the production of one molecule of oxaloacetate, which is itself an intermediate of the cycle. (ii) The reductive acetyl-CoA pathway (Wood-Ljungdahl pathway) is found in strictly anaerobic bacteria and archaea (Proteobacteria, Planctomycetes, Spirochaetes, and Euryarchaeota), some of which are methane-forming. A bifunctional enzyme, carbon monoxide dehydrogenase/acetyl-CoA synthase, catalyzes the reactions from CO2 to CO and from CO2 to a methyl group, and then to generate acetyl-CoA. (iii) The 3-hydroxypropionate bicycle is found in some green non-sulphur bacteria of the family Chloroflexaceae. In one complete turn of this bicycle, three molecules of bicarbonate are converted into one molecule of pyruvate. In addition, this bicycle provides the secondary benefit of useful intermediates for biosynthesis: acetyl-CoA, glyoxylate, and succinyl-CoA. (iv) The hydroxypropionate-hydroxybutyrate cycle is found in aerobic Crenarchaeota, Acidianus, Metallosphaera, and Sulfolobales. Some of the intermediates and the carboxylation reactions are the same as in the 3-hydroxypropionate bicycle. One complete turn of this cycle generates two molecules of acetyl-CoA, one of which is reutilized in the the cycle and the other is removed for cell material biosynthesis. (v) The dicarboxylate-hydroxybutyrate cycle was named after its intermediates: succinate (a kind of dicarboxylate) and hydroxybutyrate. This cycle has been found only in Ignicoccus hospitals, a strictly anaerobic hyperthermophilic archaea. Recent genome study suggests that this cycle may exist in Desulfurococcales (to which Ignicoccus belongs) and Thermoproteales (a taxon close to the origin of archaea). The first half of the cycle, from acetyl-CoA to succinate-CoA, corresponds to the reductive citric acid cycle and the latter half of the cycle, from succinate-CoA to two molecules of acetyl-CoA, corresponds to the hydroxypropionate-hydroxybutyrate cycle.

Modules complete in this genome:
  Phosphate acetyltransferase-acetate kinase pathway, acetyl-CoA => acetate (M00579)
